One subsystem of MJR8396C (wtscott31/megasphaera-mjr8396c-gem), a genome-scale metabolic model of an organism or community that the file does not name: 39 reactions and 11 genes.

1. Ethanol:NAD+ oxidoreductase, EC 1.1.1.1
   NAD + Ethanol ⇌ H+ + NADH + Acetaldehyde  (cytosol)
   Genes: KQ958206_1_190

2. Glycerol:NAD+ oxidoreductase, EC 1.1.1.21
   NAD + Glycerol ⇌ H+ + NADH + D-Glyceraldehyde  (cytosol)
   Genes: KQ958145_1_23 or KQ958145_1_24 or KQ958172_1_21 or KQ958206_1_190 or KQ958211_1_16

3. Retinol:NAD+ oxidoreductase, EC 1.1.1.1
   NAD + Retinol ⇌ H+ + NADH + Retinal  (cytosol)
   Genes: KQ958206_1_190

4. (R)-Mevalonate:NAD+ oxidoreductase, EC 1.1.1.1
   NADH + Mevaldate → NAD + Mevalonic acid  (cytosol)
   Genes: KQ958206_1_190

5. Propane-1,3-diol:NAD+ 1-oxidoreductase, EC 1.1.1.1
   H+ + NADH + Propanal ⇌ NAD + Optal  (cytosol)
   Genes: KQ958206_1_190

6. Phenylethylalcohol:NAD+ oxidoreductase, EC 1.1.1.1
   NAD + 2-phenylethanol ⇌ H+ + NADH + alpha-Tolualdehyde  (cytosol)
   Genes: KQ958206_1_190

7. 4-Hydroxyphenylethanol:NAD+ oxidoreductase, EC 1.1.1.1
   NAD + Tyrosol ⇌ H+ + NADH + 4-Hydroxyphenylacetaldehyde  (cytosol)
   Genes: KQ958206_1_190

8. rxn03282, EC 1.1.1.1
   NAD + 5beta-Cholestane-3alpha,7alpha,26-triol ⇌ H+ + NADH + 3alpha,7alpha-Dihydroxy-5beta-cholestan-26-al  (cytosol)
   Genes: KQ958206_1_190

9. 3,4-Dihydroxyphenylethyleneglycol:NAD+ oxidoreductase, EC 1.1.1.1
   NAD + 3,4-Dihydroxyphenylethyleneglycol ⇌ H+ + NADH + 3,4-Dihydroxymandelaldehyde  (cytosol)
   Genes: KQ958206_1_190

10. 3-Methylbutanol:NAD(P) oxidoreductase, EC 1.1.1.1
   NAD + Isoamyl alcohol ⇌ H+ + NADH + 3-Methylbutanal  (cytosol)
   Genes: KQ958206_1_190

11. 1-hydroxymethylnaphthalene:NAD+ oxidoreductase, EC 1.1.1.1
   NAD + 1-Naphthalenemethanol ⇌ H+ + NADH + 1-Naphthaldehyde  (cytosol)
   Genes: KQ958206_1_190

12. (2-naphthyl)methanol:NAD+ oxidoreductase, EC 1.1.1.1
   NAD + (2-Naphthyl)methanol ⇌ H+ + NADH + 2-Naphthaldehyde  (cytosol)
   Genes: KQ958206_1_190

13. Trichloroethanol:NAD+ oxidoreductase, EC 1.1.1.1
   H+ + NADH + Chloral hydrate → H2O + NAD + Trichloroethanol  (cytosol)
   Genes: KQ958206_1_190

14. alcophosphamide:NAD+ oxidoreductase, EC 1.1.1.1
   H+ + NADH + Aldophosphamide ⇌ NAD + Alcophosphamide  (cytosol)
   Genes: KQ958206_1_190

15. 2-phenyl-1,3-propanediol monocarbamate:NAD+ oxidoreductase, EC 1.1.1.1
   NAD + 2-Phenyl-1,3-propanediol monocarbamate ⇌ H+ + NADH + 3-Carbamoyl-2-phenylpropionaldehyde  (cytosol)
   Genes: KQ958206_1_190

16. 4-hydroxy-5-phenyltetrahydro-1,3-oxazin-2-one:NAD+ oxidoreductase, EC 1.1.1.1
   NAD + 4-Hydroxy-5-phenyltetrahydro-1,3-oxazin-2-one ⇌ H+ + NADH + 5-Phenyl-1,3-oxazinane-2,4-dione  (cytosol)
   Genes: KQ958206_1_190

17. 3-Methyl-2-oxobutanoate decarboxylase, EC 4.1.1.72
   CO2 + 2-methylpropanal → H+ + 3-Methyl-2-oxobutanoate  (cytosol)

18. aldehyde dehydrogenase (isobutyl alcohol, NAD), EC 1.1.1.1
   H+ + NADH + 2-methylpropanal → NAD + Isobutyl alcohol  (cytosol)
   Genes: KQ958206_1_190

19. trans-3-Chloro-2-propene-1-ol:NAD+ oxidoreductase, EC 1.1.1.1
   NAD + trans-3-Chloro-2-propene-1-ol ⇌ H+ + NADH + 3-Chloroallyl aldehyde  (cytosol)
   Genes: KQ958206_1_190

20. cis-3-Chloro-2-propene-1-ol:NAD+ oxidoreductase, EC 1.1.1.1
   NAD + cis-3-Chloro-2-propene-1-ol ⇌ H+ + NADH + cis-3-Chloroallyl aldehyde  (cytosol)
   Genes: KQ958206_1_190

21. (R)-2,3-Dihydroxy-3-methylbutanoate:NADP+ oxidoreductase (isomerizing), EC 1.1.1.86
   NADP + (2R)-2,3-dihydroxy-3-methylbutanoate ⇌ H+ + NADPH + (2S)-2-hydroxy-2-methyl-3-oxobutanoate  (cytosol)
   Genes: KQ958143_1_25

22. (S)-2-Acetolactate pyruvate-lyase (carboxylating), EC 2.2.1.6
   TPP + (2S)-2-hydroxy-2-methyl-3-oxobutanoate ⇌ Pyruvate + 2-Hydroxyethyl-ThPP  (cytosol)
   Genes: KQ958143_1_24 or KQ958207_1_21

23. pyruvate:pyruvate acetaldehydetransferase (decarboxylating), EC 2.2.1.6
   H+ + 2 Pyruvate → CO2 + ALCTT  (cytosol)
   Genes: KQ958143_1_24 or KQ958207_1_21

24. 2-Acetolactate pyruvate-lyase (carboxylating), EC 2.2.1.6
   ALCTT + TPP ⇌ Pyruvate + 2-Hydroxyethyl-ThPP  (cytosol)
   Genes: KQ958143_1_24 or KQ958207_1_21

25. pyruvate:thiamin diphosphate acetaldehydetransferase (decarboxylating), EC 2.2.1.6
   H+ + Pyruvate + TPP → CO2 + 2-Hydroxyethyl-ThPP  (cytosol)
   Genes: KQ958143_1_24 or KQ958207_1_21

26. (S)-2-Aceto-2-hydroxybutanoate pyruvate-lyase (carboxylating), EC 2.2.1.6
   2-Hydroxyethyl-ThPP + 2-Oxobutyrate ⇌ TPP + 2-Aceto-2-hydroxybutanoate  (cytosol)
   Genes: KQ958143_1_24 or KQ958207_1_21

27. (S)-2-Aceto-2-hydroxybutanoate:NADP+ oxidoreductase (isomerizing), EC 1.1.1.86
   2-Aceto-2-hydroxybutanoate ⇌ (R)-3-Hydroxy-3-methyl-2-oxopentanoate  (cytosol)
   Genes: KQ958143_1_25

28. (R)-2,3-Dihydroxy-3-methylpentanoate:NADP+ oxidoreductase (isomerizing), EC 1.1.1.86
   NADP + 2,3-Dihydroxy-3-methylvalerate ⇌ H+ + NADPH + (R)-3-Hydroxy-3-methyl-2-oxopentanoate  (cytosol)
   Genes: KQ958143_1_25

29. ketol-acid reductoisomerase (2-Acetolactate), EC 1.1.1.86
   H+ + NADPH + 2-Aceto-2-hydroxybutanoate ⇌ NADP + 2,3-Dihydroxy-3-methylvalerate  (cytosol)
   Genes: KQ958143_1_25

30. (R)-2,3-Dihydroxy-3-methylpentanoate hydro-lyase, EC 4.2.1.9
   2,3-Dihydroxy-3-methylvalerate → H2O + 3MOP  (cytosol)
   Genes: KQ958143_1_22 or KQ958147_1_24 or KQ958147_1_26

31. (3S)-3-Methyl-2-oxopentanoate carboxy-lyase, EC 4.1.1.72
   H+ + 3MOP → CO2 + 2-Methylbutanal  (cytosol)

32. dihydroxy-acid dehydratase (2,3-dihydroxy-3-methylpentanoate), EC 4.2.1.9
   2,3-Dihydroxy-3-methylvalerate → H2O + (R)-2-Oxo-3-methylpentanoate  (cytosol)
   Genes: KQ958143_1_22 or KQ958147_1_24 or KQ958147_1_26

33. pyruvate:2-oxobutanoate acetaldehydetransferase (decarboxylating), EC 2.2.1.6
   H+ + Pyruvate + 2-Oxobutyrate → CO2 + 2-Aceto-2-hydroxybutanoate  (cytosol)
   Genes: KQ958143_1_24 or KQ958207_1_21

34. pyruvate:pyruvate acetaldehydetransferase (decarboxylating), EC 2.2.1.6
   H+ + 2 Pyruvate → CO2 + (2S)-2-hydroxy-2-methyl-3-oxobutanoate  (cytosol)
   Genes: KQ958143_1_24 or KQ958207_1_21

35. (S)-2-Acetolactate methylmutase, EC 1.1.1.86
   (2S)-2-hydroxy-2-methyl-3-oxobutanoate ⇌ 2-Oxo-3-hydroxyisovalerate  (cytosol)
   Genes: KQ958143_1_25

36. (R)-2,3-Dihydroxy-3-methylbutanoate:NADP+ oxidoreductase (isomerizing), EC 1.1.1.86
   NADP + 2,3-Dihydroxy-isovalerate ⇌ H+ + NADPH + 2-Oxo-3-hydroxyisovalerate  (cytosol)
   Genes: KQ958143_1_25

37. 2,3-Dihydroxy-3-methylbutanoate:NADP+ oxidoreductase (isomerizing), EC 1.1.1.86
   H+ + ALCTT + NADPH → NADP + 2,3-Dihydroxy-isovalerate  (cytosol)
   Genes: KQ958143_1_25

38. 2,3-Dihydroxy-3-methylbutanoate hydro-lyase, EC 4.2.1.9
   2,3-Dihydroxy-isovalerate → H2O + 3-Methyl-2-oxobutanoate  (cytosol)
   Genes: KQ958143_1_22 or KQ958147_1_24 or KQ958147_1_26

39. (R)-2,3-Dihydroxy-3-methylbutanoate hydro-lyase, EC 4.2.1.9
   (2R)-2,3-dihydroxy-3-methylbutanoate → H2O + 3-Methyl-2-oxobutanoate  (cytosol)
   Genes: KQ958143_1_22 or KQ958147_1_24 or KQ958147_1_26

Subsystem: pyruvate fermentation to isobutanol (engineered)